Pentose phosphate pathway in an organism or community that the file does not name
Subsystem of allOutput (diCenzo-GC/S_meliloti_pSymA_swapping), a genome-scale metabolic model of an organism or community that the file does not name. It holds 21 reactions and 35 genes.
The model file names no subsystems; reactions are grouped by the subsystem or pathway that their identifiers have in BiGG, VMH, KEGG or MetaCyc, so a group may be only a fragment of its pathway.

- ATP + D-Ribose <=> ADP + ribose-5-phosphate in the cytosol. ATP:D-ribose 5-phosphotransferase (EC 2.7.1.15), encoded by Annotated_BL225C.CDS.7198.
- ATP + ribose-5-phosphate <=> AMP + PRPP in the cytosol. ATP:D-ribose-5-phosphate pyrophosphotransferase (EC 2.7.6.1), encoded by Annotated_BL225C.CDS.9307.
- ribose-5-phosphate <=> D-Ribulose5-phosphate in the cytosol. D-Ribose-5-phosphate ketol-isomerase (EC 5.3.1.6), encoded by (Annotated_BL225C.CDS.9181 or Annotated_BL225C.CDS.13014) or Annotated_BL225C.CDS.8741.
- D-Ribulose5-phosphate <=> D-Xylulose5-phosphate in the cytosol. D-Ribulose-5-phosphate 3-epimerase (EC 5.1.3.1), encoded by Annotated_BL225C.CDS.8642 or Annotated_BL225C.CDS.13184.
- H+ + Phosphate + D-Xylulose5-phosphate => H2O + Glyceraldehyde3-phosphate + Acetylphosphate in the cytosol. D-Xylulose 5-phosphate D-glyceraldehyde-3-phosphate-lyase (EC 4.1.2.22, 4.1.2.9), encoded by (Annotated_BL225C.CDS.10348) or (Annotated_BL225C.CDS.11287).
- deoxyribose-5-phosphate <=> Glyceraldehyde3-phosphate + Acetaldehyde in the cytosol. 2-Deoxy-D-ribose-5-phosphate acetaldehyde-lyase (EC 4.1.2.4), encoded by Annotated_BL225C.CDS.9520 or Annotated_BL225C.CDS.12588.
- Glyceraldehyde3-phosphate + Sedoheptulose7-phosphate <=> ribose-5-phosphate + D-Xylulose5-phosphate in the cytosol. Sedoheptulose-7-phosphate:D-glyceraldehyde-3-phosphate (EC 2.2.1.1), encoded by (Annotated_BL225C.CDS.9727 or Annotated_BL225C.CDS.13179 or Annotated_BL225C.CDS.9530) or Annotated_BL225C.CDS.8584 or Annotated_BL225C.CDS.8585.
- Ribose 1-phosphate <=> ribose-5-phosphate in the cytosol. D-Ribose 1,5-phosphomutase (EC 5.4.2.2, 5.4.2.7), encoded by Annotated_BL225C.CDS.10378.
- Glyceraldehyde3-phosphate + Sedoheptulose7-phosphate <=> D-fructose-6-phosphate + D-Erythrose4-phosphate in the cytosol. Sedoheptulose-7-phosphate:D-glyceraldehyde-3-phosphate (EC 2.2.1.2), encoded by Annotated_BL225C.CDS.10001.
- 2-Keto-3-deoxy-6-phosphogluconate <=> Pyruvate + Glyceraldehyde3-phosphate in the cytosol. 2-dehydro-3-deoxy-D-gluconate-6-phosphate (EC 4.1.2.-, 4.1.2.14), encoded by Annotated_BL225C.CDS.9515 or Annotated_BL225C.CDS.9846.
- H2O + Gluconolactone => H+ + GLCN in the cytosol. D-Glucono-1,5-lactone lactonohydrolase (EC 3.1.1.17), encoded by Annotated_BL225C.CDS.11041 or Annotated_BL225C.CDS.12938.
- GLCN => H2O + 2-keto-3-deoxygluconate in the cytosol. D-gluconate hydro-lyase (EC 4.2.1.140, 4.2.1.39), encoded by Annotated_BL225C.CDS.10965 or Annotated_BL225C.CDS.12886.
- ATP + 2-keto-3-deoxygluconate <=> ADP + 2-Keto-3-deoxy-6-phosphogluconate in the cytosol. ATP:2-dehydro-3-deoxy-D-gluconate 6-phosphotransferase (EC 2.7.1.178, 2.7.1.45), encoded by Annotated_BL225C.CDS.9365.
- ATP + GLCN <=> ADP + 6-Phospho-D-gluconate in the cytosol. ATP:D-Gluconate 6-phosphotransferase (EC 2.7.1.12), encoded by Annotated_BL225C.CDS.12689 or Annotated_BL225C.CDS.12464.
- NADP + 6-Phospho-D-gluconate => NADPH + CO2 + D-Ribulose5-phosphate in the cytosol. 6-Phospho-D-gluconate:NADP+ 2-oxidoreductase (decarboxylating) (EC 1.1.1.351, 1.1.1.44), encoded by Annotated_BL225C.CDS.8877.
- 6-Phospho-D-gluconate => H2O + 2-Keto-3-deoxy-6-phosphogluconate in the cytosol. 6-Phospho-D-gluconate hydro-lyase (EC 4.2.1.12), encoded by Annotated_BL225C.CDS.7454 or Annotated_BL225C.CDS.11065.
- FAD + GLCN <=> FADH2 + 2-Dehydro-D-gluconate in the cytosol. D-Gluconate:(acceptor) 2-oxidoreductase (EC 1.1.99.3), encoded by Annotated_BL225C.CDS.11401 or Annotated_BL225C.CDS.11402.
- NADP + beta-D-Glucose 6-phosphate <=> NADPH + H+ + 6-phospho-D-glucono-1-5-lactone in the cytosol. beta-D-Glucose-6-phosphate:NADP+ 1-oxoreductase (EC 1.1.1.49), encoded by Annotated_BL225C.CDS.7456.
- H2O + 6-phospho-D-glucono-1-5-lactone => H+ + 6-Phospho-D-gluconate in the cytosol. 6-Phospho-D-glucono-1,5-lactone lactonohydrolase (EC 3.1.1.31), encoded by Annotated_BL225C.CDS.7455.
- deoxyribose-1-phosphate <=> deoxyribose-5-phosphate in the cytosol. 2-Deoxy-D-ribose 1-phosphate 1,5-phosphomutase (EC 5.4.2.7), encoded by Annotated_BL225C.CDS.10378.
- ADP + deoxyribose-5-phosphate <=> ATP + Thyminose in the cytosol. Deoxyribokinase (EC 2.7.1.15), encoded by Annotated_BL225C.CDS.10373.